Fatty acid synthesis in Salmonella enterica subsp enterica serovar Agona str 54 O 08
Subsystem of AGORA2 Salmonella enterica subsp enterica serovar Agona str 54 O 08, a genome-scale metabolic model of Salmonella enterica subsp enterica serovar Agona str 54 O 08, version 2.01. It holds 131 reactions and 11 genes.

1. 2-methylpropionyl-ACPmalonyl-[acyl-carrier-protein] C-acyltransferase (decarboxylating) (3OAS2M3), EC 2.3.1.41
   2-methylpropionyl-ACP,isobutyryl-ACP + proton + Malonyl-[acyl-carrier protein] -> 4-methyl-3-oxo-pentanoyl-ACP + acyl carrier protein + Carbon dioxide  (cytosol)
   Genes: SA54_RS20935 and SA54_RS20955

2. 4-methyl-3-oxo-pentanoyl-ACPNADP+ oxidoreductase (3OAR4M5), EC 1.1.1.100
   4-methyl-3-oxo-pentanoyl-ACP + proton + Nicotinamide adenine dinucleotide phosphate - reduced <-> 4-methyl-3-hydroxy-pentanoyl-ACP + Nicotinamide adenine dinucleotide phosphate  (cytosol)
   Genes: SA54_RS20945

3. 3-methylbutanoyl-ACPmalonyl-[acyl-carrier-protein] C-acyltransferase (decarboxylating) (3OAS3M4), EC 2.3.1.41
   3-methylbutanoyl-ACP,isovaleryl-ACP + proton + Malonyl-[acyl-carrier protein] -> 5-methyl-3-oxo-hexanoyl-ACP + acyl carrier protein + Carbon dioxide  (cytosol)
   Genes: SA54_RS20955 and SA54_RS20935

4. 5-methyl-3-oxo-hexanoyl-ACPNADP+ oxidoreductase (3OAR5M6), EC 1.1.1.100
   5-methyl-3-oxo-hexanoyl-ACP + proton + Nicotinamide adenine dinucleotide phosphate - reduced <-> 5-methyl-3-hydroxy-hexanoyl-ACP + Nicotinamide adenine dinucleotide phosphate  (cytosol)
   Genes: SA54_RS20945

5. 5-methyl-3-hydroxy-hexanoyl-ACP hydro-lyase (3HAD5M6), EC 4.2.1.59
   5-methyl-3-hydroxy-hexanoyl-ACP -> 5-methyl-trans-hex-2-enoyl-ACP + Water  (cytosol)

6. 5-methyl-trans-hex-2-enoyl-ACPNAD+ oxidoreductase (A-specific) (EAR5M6x), EC 1.3.1.9
   5-methyl-trans-hex-2-enoyl-ACP + proton + Nicotinamide adenine dinucleotide - reduced -> 5-methyl-hexanoyl-ACP + Nicotinamide adenine dinucleotide  (cytosol)
   Genes: SA54_RS18375

7. 5-methyl-hexanoyl-ACPmalonyl-[acyl-carrier-protein] C-acyltransferase (decarboxylating) (3OAS5M6), EC 2.3.1.41
   5-methyl-hexanoyl-ACP + proton + Malonyl-[acyl-carrier protein] -> 7-methyl-3-oxo-octanoyl-ACP + acyl carrier protein + Carbon dioxide  (cytosol)
   Genes: SA54_RS20955 and SA54_RS20935

8. 7-methyl-3-oxo-octanoyl-ACPNADP+ oxidoreductase (3OAR7M8), EC 1.1.1.100
   7-methyl-3-oxo-octanoyl-ACP + proton + Nicotinamide adenine dinucleotide phosphate - reduced <-> 7-methyl-3-hydroxy-octanoyl-ACP + Nicotinamide adenine dinucleotide phosphate  (cytosol)
   Genes: SA54_RS20945

9. 7-methyl-3-hydroxy-octanoyl-ACP hydro-lyase (3HAD7M8), EC 4.2.1.59
   7-methyl-3-hydroxy-octanoyl-ACP -> 7-methyl-trans-oct-2-enoyl-ACP + Water  (cytosol)

10. 7-methyl-trans-oct-2-enoyl-ACPNAD+ oxidoreductase (A-specific) (EAR7M8x), EC 1.3.1.9
   7-methyl-trans-oct-2-enoyl-ACP + proton + Nicotinamide adenine dinucleotide - reduced -> 7-methyl-octanoyl-ACP + Nicotinamide adenine dinucleotide  (cytosol)
   Genes: SA54_RS18375

11. 7-methyl-octanoyl-ACPmalonyl-[acyl-carrier-protein] C-acyltransferase (decarboxylating) (3OAS7M8), EC 2.3.1.41
   7-methyl-octanoyl-ACP + proton + Malonyl-[acyl-carrier protein] -> 9-methyl-3-oxo-decanoyl-ACP + acyl carrier protein + Carbon dioxide  (cytosol)
   Genes: SA54_RS20955 and SA54_RS20935

12. 9-methyl-3-oxo-decanoyl-ACPNADP+ oxidoreductase (3OAR9M10), EC 1.1.1.100
   9-methyl-3-oxo-decanoyl-ACP + proton + Nicotinamide adenine dinucleotide phosphate - reduced <-> 9-methyl-3-hydroxy-decanoyl-ACP + Nicotinamide adenine dinucleotide phosphate  (cytosol)
   Genes: SA54_RS20945

13. 9-methyl-3-hydroxy-decanoyl-ACP hydro-lyase (3HAD9M10), EC 4.2.1.59
   9-methyl-3-hydroxy-decanoyl-ACP -> 9-methyl-trans-dec-2-enoyl-ACP + Water  (cytosol)

14. 9-methyl-trans-dec-2-enoyl-ACPNAD+ oxidoreductase (A-specific) (EAR9M10x), EC 1.3.1.9
   9-methyl-trans-dec-2-enoyl-ACP + proton + Nicotinamide adenine dinucleotide - reduced -> 9-methyl-decanoyl-ACP + Nicotinamide adenine dinucleotide  (cytosol)
   Genes: SA54_RS18375

15. 9-methyl-decanoyl-ACPmalonyl-[acyl-carrier-protein] C-acyltransferase (decarboxylating) (3OAS9M10), EC 2.3.1.41
   9-methyl-decanoyl-ACP + proton + Malonyl-[acyl-carrier protein] -> 11-methyl-3-oxo-dodecanoyl-ACP + acyl carrier protein + Carbon dioxide  (cytosol)
   Genes: SA54_RS20935 and SA54_RS20955

16. 11-methyl-3-oxo-dodecanoyl-ACPNADP+ oxidoreductase (3OAR11M12), EC 1.1.1.100
   11-methyl-3-oxo-dodecanoyl-ACP + proton + Nicotinamide adenine dinucleotide phosphate - reduced <-> 11-methyl-3-hydroxy-dodecanoyl-ACP + Nicotinamide adenine dinucleotide phosphate  (cytosol)
   Genes: SA54_RS20945

17. 11-methyl-3-hydroxy-dodecanoyl-ACP hydro-lyase (3HAD11M12), EC 4.2.1.59
   11-methyl-3-hydroxy-dodecanoyl-ACP -> 11-methyl-trans-dodec-2-enoyl-ACP + Water  (cytosol)

18. 11-methyl-trans-dodec-2-enoyl-ACPNAD+ oxidoreductase (A-specific) (EAR11M12x), EC 1.3.1.9
   11-methyl-trans-dodec-2-enoyl-ACP + proton + Nicotinamide adenine dinucleotide - reduced -> 11-methyl-dodecanoyl-ACP + Nicotinamide adenine dinucleotide  (cytosol)
   Genes: SA54_RS18375

19. 11-methyl-dodecanoyl-ACPmalonyl-[acyl-carrier-protein] C-acyltransferase (decarboxylating) (3OAS11M12), EC 2.3.1.41
   11-methyl-dodecanoyl-ACP + proton + Malonyl-[acyl-carrier protein] -> 13-methyl-3-oxo-tetra-decanoyl-ACP + acyl carrier protein + Carbon dioxide  (cytosol)
   Genes: SA54_RS20935 and SA54_RS20955

20. 13-methyl-3-oxo-tetra-decanoyl-ACPNADP+ oxidoreductase (3OAR13M14), EC 1.1.1.100
   13-methyl-3-oxo-tetra-decanoyl-ACP + proton + Nicotinamide adenine dinucleotide phosphate - reduced <-> 13-methyl-3-hydroxy-tetra-decanoyl-ACP + Nicotinamide adenine dinucleotide phosphate  (cytosol)
   Genes: SA54_RS20945

21. 13-methyl-3-hydroxy-tetra-decanoyl-ACP hydro-lyase (3HAD13M14), EC 4.2.1.59
   13-methyl-3-hydroxy-tetra-decanoyl-ACP -> 13-methyl-trans-tetra-dec-2-enoyl-ACP + Water  (cytosol)

22. 13-methyl-trans-tetra-dec-2-enoyl-ACPNAD+ oxidoreductase (A-specific) (EAR13M14x), EC 1.3.1.9
   13-methyl-trans-tetra-dec-2-enoyl-ACP + proton + Nicotinamide adenine dinucleotide - reduced -> 13-methyl-tetra-decanoyl-ACP + Nicotinamide adenine dinucleotide  (cytosol)
   Genes: SA54_RS18375

23. 13-methyl-tetra-decanoyl-ACPmalonyl-[acyl-carrier-protein] C-acyltransferase (decarboxylating) (3OAS13M14), EC 2.3.1.41
   13-methyl-tetra-decanoyl-ACP + proton + Malonyl-[acyl-carrier protein] -> 15-methyl-3-oxo-hexa-decanoyl-ACP + acyl carrier protein + Carbon dioxide  (cytosol)
   Genes: SA54_RS20935 and SA54_RS20955

24. 15-methyl-3-oxo-hexa-decanoyl-ACPNADP+ oxidoreductase (3OAR15M16), EC 1.1.1.100
   15-methyl-3-oxo-hexa-decanoyl-ACP + proton + Nicotinamide adenine dinucleotide phosphate - reduced <-> 15-methyl-3-hydroxy-hexa-decanoyl-ACP + Nicotinamide adenine dinucleotide phosphate  (cytosol)
   Genes: SA54_RS20945

25. 15-methyl-3-hydroxy-hexa-decanoyl-ACP hydro-lyase (3HAD15M16), EC 4.2.1.59
   15-methyl-3-hydroxy-hexa-decanoyl-ACP -> 15-methyl-trans-hexa-dec-2-enoyl-ACP + Water  (cytosol)

26. 15-methyl-trans-hexa-dec-2-enoyl-ACPNAD+ oxidoreductase (A-specific) (EAR15M16x), EC 1.3.1.9
   15-methyl-trans-hexa-dec-2-enoyl-ACP + proton + Nicotinamide adenine dinucleotide - reduced -> 15-methyl-hexa-decanoyl-ACP + Nicotinamide adenine dinucleotide  (cytosol)
   Genes: SA54_RS18375

27. 4-methyl-3-oxo-hexanoyl-ACPmalonyl-[acyl-carrier-protein] C-acyltransferase (decarboxylating) (3OAS4M3O6), EC 2.3.1.41
   2-methylbutanoyl-ACP,2-methylbutyryl-ACP + proton + Malonyl-[acyl-carrier protein] -> 4-methyl-3-oxo-hexanoyl-ACP + acyl carrier protein + Carbon dioxide  (cytosol)
   Genes: SA54_RS20955 and SA54_RS20935

28. 4-methyl-3-oxo-hexanoyl-ACPNADP+ oxidoreductase (3OAR4M6), EC 1.1.1.100
   4-methyl-3-oxo-hexanoyl-ACP + proton + Nicotinamide adenine dinucleotide phosphate - reduced <-> 4-methyl-3-hydroxy-hexanoyl-ACP + Nicotinamide adenine dinucleotide phosphate  (cytosol)
   Genes: SA54_RS20945

29. 4-methyl-3-hydroxy-hexanoyl-ACP hydro-lyase (3HAD4M6), EC 4.2.1.59
   4-methyl-3-hydroxy-hexanoyl-ACP -> 4-methyl-trans-hex-2-enoyl-ACP + Water  (cytosol)

30. 4-methyl-trans-hex-2-enoyl-ACPNAD+ oxidoreductase (A-specific) (EAR4M6x), EC 1.3.1.9
   4-methyl-trans-hex-2-enoyl-ACP + proton + Nicotinamide adenine dinucleotide - reduced -> 4-methyl-hexanoyl-ACP + Nicotinamide adenine dinucleotide  (cytosol)
   Genes: SA54_RS18375

31. 4-methyl-hexanoyl-ACPmalonyl-[acyl-carrier-protein] C-acyltransferase (decarboxylating) (3OAS4M6), EC 2.3.1.41
   4-methyl-hexanoyl-ACP + proton + Malonyl-[acyl-carrier protein] -> 6-methyl-3-oxo-octanoyl-ACP + acyl carrier protein + Carbon dioxide  (cytosol)
   Genes: SA54_RS20955 and SA54_RS20935

32. 6-methyl-3-oxo-octanoyl-ACPNADP+ oxidoreductase (3OAR6M8), EC 1.1.1.100
   6-methyl-3-oxo-octanoyl-ACP + proton + Nicotinamide adenine dinucleotide phosphate - reduced <-> 6-methyl-3-hydroxy-octanoyl-ACP + Nicotinamide adenine dinucleotide phosphate  (cytosol)
   Genes: SA54_RS20945

33. 6-methyl-3-hydroxy-octanoyl-ACP hydro-lyase (3HAD6M8), EC 4.2.1.59
   6-methyl-3-hydroxy-octanoyl-ACP -> 6-methyl-trans-oct-2-enoyl-ACP + Water  (cytosol)

34. 6-methyl-trans-oct-2-enoyl-ACPNAD+ oxidoreductase (A-specific) (EAR6M8x), EC 1.3.1.9
   6-methyl-trans-oct-2-enoyl-ACP + proton + Nicotinamide adenine dinucleotide - reduced -> 6-methyl-octanoyl-ACP + Nicotinamide adenine dinucleotide  (cytosol)
   Genes: SA54_RS18375

35. 6-methyl-octanoyl-ACPmalonyl-[acyl-carrier-protein] C-acyltransferase (decarboxylating) (3OAS6M8), EC 2.3.1.41
   6-methyl-octanoyl-ACP + proton + Malonyl-[acyl-carrier protein] -> 8-methyl-3-oxo-decanoyl-ACP + acyl carrier protein + Carbon dioxide  (cytosol)
   Genes: SA54_RS20955 and SA54_RS20935

36. 8-methyl-3-oxo-decanoyl-ACPNADP+ oxidoreductase (3OAR8M10), EC 1.1.1.100
   8-methyl-3-oxo-decanoyl-ACP + proton + Nicotinamide adenine dinucleotide phosphate - reduced <-> 8-methyl-3-hydroxy-decanoyl-ACP + Nicotinamide adenine dinucleotide phosphate  (cytosol)
   Genes: SA54_RS20945

37. 8-methyl-3-hydroxy-decanoyl-ACP hydro-lyase (3HAD8M10), EC 4.2.1.59
   8-methyl-3-hydroxy-decanoyl-ACP -> 8-methyl-trans-dec-2-enoyl-ACP + Water  (cytosol)

38. 8-methyl-trans-dec-2-enoyl-ACPNAD+ oxidoreductase (A-specific) (EAR8M10x), EC 1.3.1.9
   8-methyl-trans-dec-2-enoyl-ACP + proton + Nicotinamide adenine dinucleotide - reduced -> 8-methyl-decanoyl-ACP + Nicotinamide adenine dinucleotide  (cytosol)
   Genes: SA54_RS18375

39. 8-methyl-decanoyl-ACPmalonyl-[acyl-carrier-protein] C-acyltransferase (decarboxylating) (3OAS8M10), EC 2.3.1.41
   8-methyl-decanoyl-ACP + proton + Malonyl-[acyl-carrier protein] -> 10-methyl-3-oxo-dodecanoyl-ACP + acyl carrier protein + Carbon dioxide  (cytosol)
   Genes: SA54_RS20935 and SA54_RS20955

40. 10-methyl-3-oxo-dodecanoyl-ACPNADP+ oxidoreductase (3OAR10M12), EC 1.1.1.100
   10-methyl-3-oxo-dodecanoyl-ACP + proton + Nicotinamide adenine dinucleotide phosphate - reduced <-> 10-methyl-3-hydroxy-dodecanoyl-ACP + Nicotinamide adenine dinucleotide phosphate  (cytosol)
   Genes: SA54_RS20945

41. 10-methyl-3-hydroxy-dodecanoyl-ACP hydro-lyase (3HAD10M12), EC 4.2.1.59
   10-methyl-3-hydroxy-dodecanoyl-ACP -> 10-methyl-trans-dodec-2-enoyl-ACP + Water  (cytosol)

42. 10-methyl-trans-dodec-2-enoyl-ACPNAD+ oxidoreductase (A-specific) (EAR10M12x), EC 1.3.1.9
   10-methyl-trans-dodec-2-enoyl-ACP + proton + Nicotinamide adenine dinucleotide - reduced -> 10-methyl-dodecanoyl-ACP + Nicotinamide adenine dinucleotide  (cytosol)
   Genes: SA54_RS18375

43. 10-methyl-dodecanoyl-ACPmalonyl-[acyl-carrier-protein] C-acyltransferase (decarboxylating) (3OAS10M12), EC 2.3.1.41
   10-methyl-dodecanoyl-ACP + proton + Malonyl-[acyl-carrier protein] -> 12-methyl-3-oxo-tetra-decanoyl-ACP + acyl carrier protein + Carbon dioxide  (cytosol)
   Genes: SA54_RS20955 and SA54_RS20935

44. 12-methyl-3-oxo-tetra-decanoyl-ACPNADP+ oxidoreductase (3OAR12M14), EC 1.1.1.100
   12-methyl-3-oxo-tetra-decanoyl-ACP + proton + Nicotinamide adenine dinucleotide phosphate - reduced <-> 12-methyl-3-hydroxy-tetra-decanoyl-ACP + Nicotinamide adenine dinucleotide phosphate  (cytosol)
   Genes: SA54_RS20945

45. 12-methyl-3-hydroxy-tetra-decanoyl-ACP hydro-lyase (3HAD12M14), EC 4.2.1.59
   12-methyl-3-hydroxy-tetra-decanoyl-ACP -> 12-methyl-trans-tetra-dec-2-enoyl-ACP + Water  (cytosol)

46. 12-methyl-trans-tetra-dec-2-enoyl-ACPNAD+ oxidoreductase (A-specific) (EAR12M14x), EC 1.3.1.9
   12-methyl-trans-tetra-dec-2-enoyl-ACP + proton + Nicotinamide adenine dinucleotide - reduced -> 12-methyl-tetra-decanoyl-ACP + Nicotinamide adenine dinucleotide  (cytosol)
   Genes: SA54_RS18375

47. 12-methyl-tetra-decanoyl-ACPmalonyl-[acyl-carrier-protein] C-acyltransferase (decarboxylating) (3OAS12M14), EC 2.3.1.41
   12-methyl-tetra-decanoyl-ACP + proton + Malonyl-[acyl-carrier protein] -> 14-methyl-3-oxo-hexa-decanoyl-ACP + acyl carrier protein + Carbon dioxide  (cytosol)
   Genes: SA54_RS20955 and SA54_RS20935

48. 14-methyl-3-oxo-hexa-decanoyl-ACPNADP+ oxidoreductase (3OAR14M16), EC 1.1.1.100
   14-methyl-3-oxo-hexa-decanoyl-ACP + proton + Nicotinamide adenine dinucleotide phosphate - reduced <-> 14-methyl-3-hydroxy-hexa-decanoyl-ACP + Nicotinamide adenine dinucleotide phosphate  (cytosol)
   Genes: SA54_RS20945

49. 14-methyl-3-hydroxy-hexa-decanoyl-ACP hydro-lyase (3HAD14M16), EC 4.2.1.59
   14-methyl-3-hydroxy-hexa-decanoyl-ACP -> 14-methyl-trans-hexa-dec-2-enoyl-ACP + Water  (cytosol)

50. 14-methyl-trans-hexa-dec-2-enoyl-ACPNAD+ oxidoreductase (A-specific) (EAR14M16x), EC 1.3.1.9
   14-methyl-trans-hexa-dec-2-enoyl-ACP + proton + Nicotinamide adenine dinucleotide - reduced -> 14-methyl-hexa-decanoyl-ACP + Nicotinamide adenine dinucleotide  (cytosol)
   Genes: SA54_RS18375

51. 10-methyl-trans-undec-2-enoyl-ACPNAD+ oxidoreductase (A-specific) (EAR10M11x), EC 1.3.1.9
   10-methyl-trans-undec-2-enoyl-ACP + proton + Nicotinamide adenine dinucleotide - reduced -> 10-methyl-undecanoyl-ACP + Nicotinamide adenine dinucleotide  (cytosol)
   Genes: SA54_RS18375

52. 10-methyl-undecanoyl-ACPmalonyl-[acyl-carrier-protein] C-acyltransferase (decarboxylating) (3OAS10M11), EC 2.3.1.41
   10-methyl-undecanoyl-ACP + proton + Malonyl-[acyl-carrier protein] -> 12-methyl-3-oxo-tridecanoyl-ACP + acyl carrier protein + Carbon dioxide  (cytosol)
   Genes: SA54_RS20955 and SA54_RS20935

53. 12-methyl-3-oxo-tridecanoyl-ACPNADP+ oxidoreductase (3OAR12M13), EC 1.1.1.100
   12-methyl-3-oxo-tridecanoyl-ACP + proton + Nicotinamide adenine dinucleotide phosphate - reduced <-> 12-methyl-3-hydroxy-tridecanoyl-ACP + Nicotinamide adenine dinucleotide phosphate  (cytosol)
   Genes: SA54_RS20945

54. 12-methyl-trans-tridec-2-enoyl-ACPNAD+ oxidoreductase (A-specific) (EAR12M13x), EC 1.3.1.9
   12-methyl-trans-tridec-2-enoyl-ACP + proton + Nicotinamide adenine dinucleotide - reduced -> 12-methyl-tridecanoyl-ACP + Nicotinamide adenine dinucleotide  (cytosol)
   Genes: SA54_RS18375

55. 12-methyl-tridecanoyl-ACPmalonyl-[acyl-carrier-protein] C-acyltransferase (decarboxylating) (3OAS12M13), EC 2.3.1.41
   12-methyl-tridecanoyl-ACP + proton + Malonyl-[acyl-carrier protein] -> 14-methyl-3-oxo-pentadecanoyl-ACP + acyl carrier protein + Carbon dioxide  (cytosol)
   Genes: SA54_RS20955 and SA54_RS20935

56. 14-methyl-3-oxo-pentadecanoyl-ACPNADP+ oxidoreductase (3OAR14M15), EC 1.1.1.100
   14-methyl-3-oxo-pentadecanoyl-ACP + proton + Nicotinamide adenine dinucleotide phosphate - reduced <-> 14-methyl-3-hydroxy-pentadecanoyl-ACP + Nicotinamide adenine dinucleotide phosphate  (cytosol)
   Genes: SA54_RS20945

57. 14-methyl-trans-pentadec-2-enoyl-ACPNAD+ oxidoreductase (A-specific) (EAR14M15x), EC 1.3.1.9
   14-methyl-trans-pentadec-2-enoyl-ACP + proton + Nicotinamide adenine dinucleotide - reduced -> 14-methyl-pentadecanoyl-ACP + Nicotinamide adenine dinucleotide  (cytosol)
   Genes: SA54_RS18375

58. 4-methyl-trans-pent-2-enoyl-ACPNAD+ oxidoreductase (A-specific) (EAR4M5x), EC 1.3.1.9
   4-methyl-trans-pent-2-enoyl-ACP + proton + Nicotinamide adenine dinucleotide - reduced -> 4-methyl-pentanoyl-ACP + Nicotinamide adenine dinucleotide  (cytosol)
   Genes: SA54_RS18375

59. 4-methyl-pentanoyl-ACPmalonyl-[acyl-carrier-protein] C-acyltransferase (decarboxylating) (3OAS4M5), EC 2.3.1.41
   4-methyl-pentanoyl-ACP + proton + Malonyl-[acyl-carrier protein] -> 6-methyl-3-oxo-heptanoyl-ACP + acyl carrier protein + Carbon dioxide  (cytosol)
   Genes: SA54_RS20935 and SA54_RS20955

60. 6-methyl-3-oxo-heptanoyl-ACPNADP+ oxidoreductase (3OAR6M7), EC 1.1.1.100
   6-methyl-3-oxo-heptanoyl-ACP + proton + Nicotinamide adenine dinucleotide phosphate - reduced <-> 6-methyl-3-hydroxy-heptanoyl-ACP + Nicotinamide adenine dinucleotide phosphate  (cytosol)
   Genes: SA54_RS20945

61. 6-methyl-trans-hept-2-enoyl-ACPNAD+ oxidoreductase (A-specific) (EAR6M7x), EC 1.3.1.9
   6-methyl-trans-hept-2-enoyl-ACP + proton + Nicotinamide adenine dinucleotide - reduced -> 6-methyl-heptanoyl-ACP + Nicotinamide adenine dinucleotide  (cytosol)
   Genes: SA54_RS18375

62. 6-methyl-heptanoyl-ACPmalonyl-[acyl-carrier-protein] C-acyltransferase (decarboxylating) (3OAS6M7), EC 2.3.1.41
   6-methyl-heptanoyl-ACP + proton + Malonyl-[acyl-carrier protein] -> 8-methyl-3-oxo-nonanoyl-ACP + acyl carrier protein + Carbon dioxide  (cytosol)
   Genes: SA54_RS20955 and SA54_RS20935

63. 8-methyl-3-oxo-nonanoyl-ACPNADP+ oxidoreductase (3OAR8M9), EC 1.1.1.100
   8-methyl-3-oxo-nonanoyl-ACP + proton + Nicotinamide adenine dinucleotide phosphate - reduced <-> 8-methyl-3-hydroxy-nonanoyl-ACP + Nicotinamide adenine dinucleotide phosphate  (cytosol)
   Genes: SA54_RS20945

64. 8-methyl-trans-non-2-enoyl-ACPNAD+ oxidoreductase (A-specific) (EAR8M9x), EC 1.3.1.9
   8-methyl-trans-non-2-enoyl-ACP + proton + Nicotinamide adenine dinucleotide - reduced -> 8-methyl-nonanoyl-ACP + Nicotinamide adenine dinucleotide  (cytosol)
   Genes: SA54_RS18375

65. 8-methyl-nonanoyl-ACPmalonyl-[acyl-carrier-protein] C-acyltransferase (decarboxylating) (3OAS8M9), EC 2.3.1.41
   8-methyl-nonanoyl-ACP + proton + Malonyl-[acyl-carrier protein] -> 10-methyl-3-oxo-undecanoyl-ACP + acyl carrier protein + Carbon dioxide  (cytosol)
   Genes: SA54_RS20955 and SA54_RS20935

66. 10-methyl-3-oxo-undecanoyl-ACPNADP+ oxidoreductase (3OAR10M11), EC 1.1.1.100
   10-methyl-3-oxo-undecanoyl-ACP + proton + Nicotinamide adenine dinucleotide phosphate - reduced <-> 10-methyl-3-hydroxy-undecanoyl-ACP + Nicotinamide adenine dinucleotide phosphate  (cytosol)
   Genes: SA54_RS20945

67. 3-hydroxyacyl-CoA dehydratase (3-hydroxyisobutyryl-CoA) (ECOAH12), EC 4.2.1.17
   2-Methylprop-2-enoyl-CoA + Water -> (S)-3-Hydroxyisobutyryl-CoA  (cytosol)
   Genes: SA54_RS09480 or SA54_RS24055

68. 2-Methylprop-2-enoyl-CoA (2-Methylbut-2-enoyl-CoA) (ECOAH9), EC 4.2.1.17
   2-methylcrotonoyl-CoA(4-) + Water <-> (2S,3S)-3-hydroxy-2-methylbutanoyl-CoA(4-)  (cytosol)
   Genes: SA54_RS09480 or SA54_RS24055

69. 3-hydroxyacyl-CoA dehydrogenase (2-Methylacetoacetyl-CoA) (HACD9), EC 1.1.1.35
   (2S,3S)-3-hydroxy-2-methylbutanoyl-CoA(4-) + Nicotinamide adenine dinucleotide <-> 2-methylacetoacetyl-CoA(4-) + proton + Nicotinamide adenine dinucleotide - reduced  (cytosol)
   Genes: ((SA54_RS24055 or SA54_RS09480) and unknown gene) or (SA54_RS24055 or SA54_RS09480)

70. Fatty-Acid- Coenzyme A Ligase (Tetradecanoate) (FACOAL140i), EC 6.2.1.3
   ATP + Coenzyme A + tetradecanoate (n-C14:0) -> AMP + Diphosphate + Tetradecanoyl-CoA (n-C14:0CoA)  (cytosol)
   Genes: SA54_RS15670 or WP_001532413.1

71. C160 Fatty Acid Activation (FACOAL160i), EC 6.2.1.3
   ATP + Coenzyme A + Hexadecanoate (n-C16:0) -> AMP + Palmitoyl-CoA (n-C16:0CoA) + Diphosphate  (cytosol)
   Genes: WP_001532413.1 or SA54_RS15670

72. Fatty-Acid- Coenzyme A Ligase (Hexadecenoate) (FACOAL161)
   ATP + Coenzyme A + Hexadecenoate (n-C16:1) <-> AMP + Hexadecenoyl-CoA (n-C16:1CoA) + Diphosphate  (cytosol)
   Genes: SA54_RS15670 or WP_001532413.1

73. C180 Fatty Acid Activation (FACOAL180i), EC 6.2.1.3
   ATP + Coenzyme A + octadecanoate (n-C18:0) -> AMP + Diphosphate + Stearoyl-CoA (n-C18:0CoA)  (cytosol)
   Genes: WP_001532413.1 or SA54_RS15670

74. C181 Fatty Acid Activation (FACOAL181i), EC 6.2.1.3
   ATP + Coenzyme A + octadecenoate (n-C18:1) -> AMP + Octadecenoyl-CoA (n-C18:1CoA) + Diphosphate  (cytosol)
   Genes: SA54_RS15670 or WP_001532413.1

75. fatty-acid--CoA ligase (ANTEISO15) (FACOALAI15), EC 6.2.1.3
   ATP + Coenzyme A + Fatty acid (Anteiso-C15:0) <-> fa4coa,Anteiso-C15:0 CoA Anteisopentadecanoyl-CoA + AMP + Diphosphate  (cytosol)
   Genes: SA54_RS15670 or WP_001532413.1

76. fatty-acid--CoA ligase (ANTEISO17) (FACOALAI17), EC 6.2.1.3
   ATP + Coenzyme A + Fatty acid (Anteiso-C17:0) <-> fa12coa,Anteiso-C17:0 CoA Anteisoheptadecanoyl-CoA + AMP + Diphosphate  (cytosol)
   Genes: WP_001532413.1 or SA54_RS15670

77. fatty-acid--CoA ligase (ISO14) (FACOALI14), EC 6.2.1.3
   ATP + Coenzyme A + Fatty acid (Iso-C14:0) <-> AMP + fa1coa,Iso-C14:0 CoA Isotetradecanoyl-CoA + Diphosphate  (cytosol)
   Genes: SA54_RS15670 or WP_001532413.1

78. fatty-acid--CoA ligase (ISO15) (FACOALI15), EC 6.2.1.3
   ATP + Coenzyme A + Fatty acid (Iso-C15:0) <-> AMP + fa3coa,Iso-C15:0 CoA Isopentadecanoyl-CoA + Diphosphate  (cytosol)
   Genes: SA54_RS15670 or WP_001532413.1

79. fatty-acid--CoA ligase (ISO16) (FACOALI16), EC 6.2.1.3
   ATP + Coenzyme A + Fatty acid (iso-C16:0) <-> AMP + fa6coa,Iso-C16:0 CoA Isohexadecanoyl-CoA + Diphosphate  (cytosol)
   Genes: SA54_RS15670 or WP_001532413.1

80. fatty-acid--CoA ligase (ISO17) (FACOALI17), EC 6.2.1.3
   ATP + Coenzyme A + Fatty acid (Iso-C17:0) <-> AMP + fa11coa, Iso-C17:0 CoA Isoheptadecanoyl-CoA + Diphosphate  (cytosol)
   Genes: SA54_RS15670 or WP_001532413.1

81. 3-hydroxyacyl-CoA dehydrogenase (acetoacetyl-CoA) (HACD1), EC 1.1.1.35
   Acetoacetyl-CoA + proton + Nicotinamide adenine dinucleotide - reduced <-> (S)-3-hydroxybutanoyl-CoA(4-) + Nicotinamide adenine dinucleotide  (cytosol)
   Genes: (unknown gene and (SA54_RS24055 or SA54_RS09480)) or (SA54_RS24055 or SA54_RS09480)

82. 3-hydroxyacyl-CoA dehydratase (3-hydroxybutanoyl-CoA) (ECOAH1), EC 4.2.1.17
   (S)-3-hydroxybutanoyl-CoA(4-) <-> crotonoyl-CoA(4-) + Water  (cytosol)
   Genes: SA54_RS09480 or SA54_RS24055

83. 3-hydroxyacyl-CoA dehydrogenase (3-oxohexanoyl-CoA) (HACD2), EC 1.1.1.35
   3-Oxohexanoyl-CoA + proton + Nicotinamide adenine dinucleotide - reduced <-> (S)-3-Hydroxyhexanoyl-CoA + Nicotinamide adenine dinucleotide  (cytosol)
   Genes: ((SA54_RS09480 or SA54_RS24055) and unknown gene) or (SA54_RS24055 or SA54_RS09480)

84. 3-hydroxyacyl-CoA dehydrogenase (3-oxooctanoyl-CoA) (HACD3), EC 1.1.1.35
   3-Oxooctanoyl-CoA + proton + Nicotinamide adenine dinucleotide - reduced <-> (S)-3-Hydroxyoctanoyl-CoA + Nicotinamide adenine dinucleotide  (cytosol)
   Genes: (unknown gene and (SA54_RS09480 or SA54_RS24055)) or (SA54_RS24055 or SA54_RS09480)

85. 3-hydroxyacyl-CoA dehydratase (3-hydroxyoctanoyl-CoA) (ECOAH3), EC 4.2.1.17
   (S)-3-Hydroxyoctanoyl-CoA <-> Water + trans-Oct-2-enoyl-CoA  (cytosol)
   Genes: SA54_RS24055 or SA54_RS09480

86. 3-hydroxyacyl-CoA dehydrogenase (3-oxodecanoyl-CoA) (HACD4), EC 1.1.1.35
   3-Oxodecanoyl-CoA + proton + Nicotinamide adenine dinucleotide - reduced <-> (S)-3-Hydroxydecanoyl-CoA + Nicotinamide adenine dinucleotide  (cytosol)
   Genes: (unknown gene and (SA54_RS24055 or SA54_RS09480)) or (SA54_RS09480 or SA54_RS24055)

87. 3-hydroxyacyl-CoA dehydratase (3-hydroxydecanoyl-CoA) (ECOAH4), EC 4.2.1.17
   (S)-3-Hydroxydecanoyl-CoA <-> trans-Dec-2-enoyl-CoA + Water  (cytosol)
   Genes: SA54_RS24055 or SA54_RS09480

88. 3-hydroxyacyl-CoA dehydrogenase (3-oxododecanoyl-CoA) (HACD5), EC 1.1.1.35
   3-Oxododecanoyl-CoA + proton + Nicotinamide adenine dinucleotide - reduced <-> (S)-3-Hydroxydodecanoyl-CoA + Nicotinamide adenine dinucleotide  (cytosol)
   Genes: (unknown gene and (SA54_RS09480 or SA54_RS24055)) or (SA54_RS24055 or SA54_RS09480)

89. 3-hydroxyacyl-CoA dehydratase (3-hydroxydodecanoyl-CoA) (ECOAH5), EC 4.2.1.17
   (S)-3-Hydroxydodecanoyl-CoA <-> trans-Dodec-2-enoyl-CoA + Water  (cytosol)
   Genes: SA54_RS09480 or SA54_RS24055

90. 3-hydroxyacyl-CoA dehydrogenase (3-oxotetradecanoyl-CoA) (HACD6), EC 1.1.1.35
   3-Oxotetradecanoyl-CoA + proton + Nicotinamide adenine dinucleotide - reduced <-> (S)-3-Hydroxytetradecanoyl-CoA + Nicotinamide adenine dinucleotide  (cytosol)
   Genes: (unknown gene and (SA54_RS09480 or SA54_RS24055)) or (SA54_RS09480 or SA54_RS24055)

91. 3-hydroxyacyl-CoA dehydratase (3-hydroxytetradecanoyl-CoA) (ECOAH6), EC 4.2.1.17
   (S)-3-Hydroxytetradecanoyl-CoA <-> Water + trans-Tetradec-2-enoyl-CoA  (cytosol)
   Genes: SA54_RS24055 or SA54_RS09480

92. 3-hydroxyacyl-CoA dehydrogenase (3-oxohexadecanoyl-CoA) (HACD7), EC 1.1.1.35
   3-oxopalmitoyl-CoA(4-) + proton + Nicotinamide adenine dinucleotide - reduced <-> (S)-3-Hydroxyhexadecanoyl-CoA + Nicotinamide adenine dinucleotide  (cytosol)
   Genes: ((SA54_RS09480 or SA54_RS24055) and unknown gene) or (SA54_RS24055 or SA54_RS09480)

93. 3-hydroxyacyl-CoA dehydratase (3-hydroxyhexadecanoyl-CoA) (ECOAH7), EC 4.2.1.17
   (S)-3-Hydroxyhexadecanoyl-CoA <-> Water + trans-Hexadec-2-enoyl-CoA  (cytosol)
   Genes: SA54_RS24055 or SA54_RS09480

94. 3-hydroxyadipyl-CoA dehydrogenase (NADH) (HADPCOADH3), EC 1.1.1.35
   (3S)-3-Hydroxyadipyl-CoA + Nicotinamide adenine dinucleotide -> proton + Nicotinamide adenine dinucleotide - reduced + 3-Oxoadipyl-CoA  (cytosol)
   Genes: ((SA54_RS24055 or SA54_RS09480) and unknown gene) or (SA54_RS09480 or SA54_RS24055)

95. beta-ketoacyl-ACP synthase (KAS14), EC 2.3.1.41
   Acetyl-ACP + proton + Malonyl-[acyl-carrier protein] -> acyl carrier protein + Acetoacetyl-ACP + Carbon dioxide  (cytosol)
   Genes: (SA54_RS20935 and SA54_RS20955) or SA54_RS09430

96. 3-oxoacyl-[acyl-carrier-protein] reductase (n-C4:0) (3OAR40), EC 1.1.1.100
   Acetoacetyl-ACP + proton + Nicotinamide adenine dinucleotide phosphate - reduced <-> (3R)-3-Hydroxyacyl-[acyl-carrier protein] + Nicotinamide adenine dinucleotide phosphate  (cytosol)
   Genes: SA54_RS20945

97. 3-hydroxyacyl-[acyl-carrier-protein] dehydratase (n-C4:0) (3HAD40), EC 4.2.1.59
   (3R)-3-Hydroxyacyl-[acyl-carrier protein] -> But-2-enoyl-[acyl-carrier protein] + Water  (cytosol)

98. enoyl-[acyl-carrier-protein] reductase (NADH) (n-C4:0) (EAR40x), EC 1.3.1.9
   But-2-enoyl-[acyl-carrier protein] + proton + Nicotinamide adenine dinucleotide - reduced -> Butyryl-ACP (n-C4:0ACP) + Nicotinamide adenine dinucleotide  (cytosol)
   Genes: SA54_RS18375

99. 3-oxoacyl-[acyl-carrier-protein] synthase (n-C6:0) (3OAS60), EC 2.3.1.41
   Butyryl-ACP (n-C4:0ACP) + proton + Malonyl-[acyl-carrier protein] -> 3-Oxohexanoyl-[acyl-carrier protein] + acyl carrier protein + Carbon dioxide  (cytosol)
   Genes: (SA54_RS20955 and SA54_RS20935) or SA54_RS09430

100. 3-oxoacyl-[acyl-carrier-protein] reductase (n-C6:0) (3OAR60), EC 1.1.1.100
   3-Oxohexanoyl-[acyl-carrier protein] + proton + Nicotinamide adenine dinucleotide phosphate - reduced <-> (R)-3-Hydroxyhexanoyl-[acyl-carrier protein] + Nicotinamide adenine dinucleotide phosphate  (cytosol)
   Genes: SA54_RS20945

101. 3-hydroxyacyl-[acyl-carrier-protein] dehydratase (n-C6:0) (3HAD60), EC 4.2.1.59
   (R)-3-Hydroxyhexanoyl-[acyl-carrier protein] -> Water + trans-Hex-2-enoyl-[acyl-carrier protein]  (cytosol)

102. enoyl-[acyl-carrier-protein] reductase (NADH) (n-C6:0) (EAR60x), EC 1.3.1.9
   proton + Nicotinamide adenine dinucleotide - reduced + trans-Hex-2-enoyl-[acyl-carrier protein] -> Hexanoyl-ACP (n-C6:0ACP) + Nicotinamide adenine dinucleotide  (cytosol)
   Genes: SA54_RS18375

103. 3-oxoacyl-[acyl-carrier-protein] synthase (n-C8:0) (3OAS80), EC 2.3.1.41
   proton + Hexanoyl-ACP (n-C6:0ACP) + Malonyl-[acyl-carrier protein] -> 3-Oxooctanoyl-[acyl-carrier protein] + acyl carrier protein + Carbon dioxide  (cytosol)
   Genes: (SA54_RS20955 and SA54_RS20935) or SA54_RS09430

104. 3-oxoacyl-[acyl-carrier-protein] reductase (n-C8:0) (3OAR80), EC 1.1.1.100
   3-Oxooctanoyl-[acyl-carrier protein] + proton + Nicotinamide adenine dinucleotide phosphate - reduced <-> (R)-3-Hydroxyoctanoyl-[acyl-carrier protein] + Nicotinamide adenine dinucleotide phosphate  (cytosol)
   Genes: SA54_RS20945

105. 3-hydroxyacyl-[acyl-carrier-protein] dehydratase (n-C8:0) (3HAD80), EC 4.2.1.59
   (R)-3-Hydroxyoctanoyl-[acyl-carrier protein] -> Water + trans-Oct-2-enoyl-[acyl-carrier protein]  (cytosol)

106. enoyl-[acyl-carrier-protein] reductase (NADH) (n-C8:0) (EAR80x), EC 1.3.1.9
   proton + Nicotinamide adenine dinucleotide - reduced + trans-Oct-2-enoyl-[acyl-carrier protein] -> Nicotinamide adenine dinucleotide + Octanoyl-ACP (n-C8:0ACP)  (cytosol)
   Genes: SA54_RS18375

107. 3-oxoacyl-[acyl-carrier-protein] synthase (n-C10:0) (3OAS100), EC 2.3.1.41
   proton + Malonyl-[acyl-carrier protein] + Octanoyl-ACP (n-C8:0ACP) -> 3-Oxodecanoyl-[acyl-carrier protein] + acyl carrier protein + Carbon dioxide  (cytosol)
   Genes: (SA54_RS20955 and SA54_RS20935) or SA54_RS09430

108. 3-oxoacyl-[acyl-carrier-protein] reductase (n-C10:0) (3OAR100), EC 1.1.1.100
   3-Oxodecanoyl-[acyl-carrier protein] + proton + Nicotinamide adenine dinucleotide phosphate - reduced <-> (R)-3-Hydroxydecanoyl-[acyl-carrier protein] + Nicotinamide adenine dinucleotide phosphate  (cytosol)
   Genes: SA54_RS20945

109. 3-hydroxyacyl-[acyl-carrier-protein] dehydratase (n-C10:0) (3HAD100), EC 4.2.1.59
   (R)-3-Hydroxydecanoyl-[acyl-carrier protein] -> Water + trans-Dec-2-enoyl-[acyl-carrier protein]  (cytosol)

110. enoyl-[acyl-carrier-protein] reductase (NADH) (n-C10:0) (EAR100x), EC 1.3.1.9
   proton + Nicotinamide adenine dinucleotide - reduced + trans-Dec-2-enoyl-[acyl-carrier protein] -> Decanoyl-ACP (n-C10:0ACP) + Nicotinamide adenine dinucleotide  (cytosol)
   Genes: SA54_RS18375

111. 3-oxoacyl-[acyl-carrier-protein] synthase (n-C12:0) (3OAS120), EC 2.3.1.41
   Decanoyl-ACP (n-C10:0ACP) + proton + Malonyl-[acyl-carrier protein] -> 3-Oxododecanoyl-[acyl-carrier protein] + acyl carrier protein + Carbon dioxide  (cytosol)
   Genes: (SA54_RS20935 and SA54_RS20955) or SA54_RS09430

112. 3-oxoacyl-[acyl-carrier-protein] reductase (n-C12:0) (3OAR120), EC 1.1.1.100
   3-Oxododecanoyl-[acyl-carrier protein] + proton + Nicotinamide adenine dinucleotide phosphate - reduced <-> (R)-3-Hydroxydodecanoyl-[acyl-carrier protein] + Nicotinamide adenine dinucleotide phosphate  (cytosol)
   Genes: SA54_RS20945

113. 3-hydroxyacyl-[acyl-carrier-protein] dehydratase (n-C12:0) (3HAD120), EC 4.2.1.59
   (R)-3-Hydroxydodecanoyl-[acyl-carrier protein] -> Water + trans-Dodec-2-enoyl-[acyl-carrier protein]  (cytosol)

114. enoyl-[acyl-carrier-protein] reductase (NADH) (n-C12:0) (EAR120x), EC 1.3.1.9
   proton + Nicotinamide adenine dinucleotide - reduced + trans-Dodec-2-enoyl-[acyl-carrier protein] -> Dodecanoyl-ACP (n-C12:0ACP) + Nicotinamide adenine dinucleotide  (cytosol)
   Genes: SA54_RS18375

115. 3-oxoacyl-[acyl-carrier-protein] synthase (n-C14:0) (3OAS140), EC 2.3.1.41
   Dodecanoyl-ACP (n-C12:0ACP) + proton + Malonyl-[acyl-carrier protein] -> 3-Oxotetradecanoyl-[acyl-carrier protein] + acyl carrier protein + Carbon dioxide  (cytosol)
   Genes: (SA54_RS20955 and SA54_RS20935) or SA54_RS09430

116. 3-oxoacyl-[acyl-carrier-protein] reductase (n-C14:0) (3OAR140), EC 1.1.1.100
   3-Oxotetradecanoyl-[acyl-carrier protein] + proton + Nicotinamide adenine dinucleotide phosphate - reduced <-> (R)-3-Hydroxytetradecanoyl-[acyl-carrier protein] + Nicotinamide adenine dinucleotide phosphate  (cytosol)
   Genes: SA54_RS20945

117. 3-hydroxyacyl-[acyl-carrier-protein] dehydratase (n-C14:0) (3HAD140), EC 4.2.1.59
   (R)-3-Hydroxytetradecanoyl-[acyl-carrier protein] -> Water + trans-Tetradec-2-enoyl-[acyl-carrier protein]  (cytosol)

118. enoyl-[acyl-carrier-protein] reductase (NADH) (n-C14:0) (EAR140x), EC 1.3.1.9
   proton + Nicotinamide adenine dinucleotide - reduced + trans-Tetradec-2-enoyl-[acyl-carrier protein] -> Myristoyl-ACP (n-C14:0ACP) + Nicotinamide adenine dinucleotide  (cytosol)
   Genes: SA54_RS18375

119. 3-oxoacyl-[acyl-carrier-protein] synthase (n-C16:0) (3OAS160), EC 2.3.1.41
   proton + Malonyl-[acyl-carrier protein] + Myristoyl-ACP (n-C14:0ACP) -> 3-Oxohexadecanoyl-[acyl-carrier protein] + acyl carrier protein + Carbon dioxide  (cytosol)
   Genes: (SA54_RS20955 and SA54_RS20935) or SA54_RS09430

120. 3-oxoacyl-[acyl-carrier-protein] reductase (n-C16:0) (3OAR160), EC 1.1.1.100
   3-Oxohexadecanoyl-[acyl-carrier protein] + proton + Nicotinamide adenine dinucleotide phosphate - reduced <-> R-3-hydroxypalmitoyl-[acyl-carrier protein] + Nicotinamide adenine dinucleotide phosphate  (cytosol)
   Genes: SA54_RS20945

121. 3-hydroxyacyl-[acyl-carrier-protein] dehydratase (n-C16:0) (3HAD160), EC 4.2.1.59
   R-3-hydroxypalmitoyl-[acyl-carrier protein] -> Water + trans-Hexadec-2-enoyl-[acyl-carrier protein]  (cytosol)

122. enoyl-[acyl-carrier-protein] reductase (NADH) (n-C16:0) (EAR160x), EC 1.3.1.9
   proton + Nicotinamide adenine dinucleotide - reduced + trans-Hexadec-2-enoyl-[acyl-carrier protein] -> Nicotinamide adenine dinucleotide + Palmitoyl-ACP (n-C16:0ACP)  (cytosol)
   Genes: SA54_RS18375

123. 3-oxoacyl-[acyl-carrier-protein] synthase (n-C18:0) (3OAS180), EC 2.3.1.41
   proton + Malonyl-[acyl-carrier protein] + Palmitoyl-ACP (n-C16:0ACP) -> 3-Oxooctadecanoyl-[acyl-carrier protein] + acyl carrier protein + Carbon dioxide  (cytosol)
   Genes: SA54_RS20955 and SA54_RS20935

124. 3-oxoacyl-[acyl-carrier-protein] reductase (n-C18:0) (3OAR180), EC 1.1.1.100
   3-Oxooctadecanoyl-[acyl-carrier protein] + proton + Nicotinamide adenine dinucleotide phosphate - reduced <-> (R)-3-Hydroxyoctadecanoyl-[acyl-carrier protein] + Nicotinamide adenine dinucleotide phosphate  (cytosol)
   Genes: SA54_RS20945

125. 3-hydroxyacyl-[acyl-carrier-protein] dehydratase (n-C18:0) (3HAD180), EC 4.2.1.59
   (R)-3-Hydroxyoctadecanoyl-[acyl-carrier protein] -> Water + trans-octadec-2-enoyl-[acyl-carrier protein]  (cytosol)

126. enoyl-[acyl-carrier-protein] reductase (NADH) (n-C18:0) (EAR180x), EC 1.3.1.9
   proton + Nicotinamide adenine dinucleotide - reduced + trans-octadec-2-enoyl-[acyl-carrier protein] -> Nicotinamide adenine dinucleotide + Octadecanoyl-ACP (n-C18:0ACP)  (cytosol)
   Genes: SA54_RS18375

127. Palmitoyl Coenzyme A Hydrolase (RE0578C)
   docosanoylcoa + Water <-> Coenzyme A + Behenic acid + proton  (cytosol)
   Genes: WP_000425488.1 or SA54_RS21430

128. Palmitoyl Coenzyme A Hydrolase (RE0579C), EC 3.1.2.2
   Water + tetracosanoyl-CoA (n-C24:0CoA) <-> Coenzyme A + proton + lignocerate  (cytosol)
   Genes: WP_000425488.1 or SA54_RS21430

129. RE3237 (RE3237C)
   Water + nervonyl coenzyme A <-> Coenzyme A + proton + nervonate  (cytosol)
   Genes: SA54_RS21430 or WP_000425488.1

130. RE3238 (RE3238C)
   11-cis-eicosenoyl-CoA + Water <-> Eicosenoic acid + Coenzyme A + proton  (cytosol)
   Genes: SA54_RS21430 or WP_000425488.1

131. RE3239 (RE3239C)
   cis-13-docosenoyl-CoA + Water <-> Coenzyme A + docosenoic acid (C22:1) + proton  (cytosol)
   Genes: SA54_RS21430 or WP_000425488.1

Genes: SA54_RS20945, SA54_RS20955, SA54_RS20935, SA54_RS09430, SA54_RS18375, SA54_RS09480, SA54_RS24055, SA54_RS15670, WP_001532413.1, WP_000425488.1, SA54_RS21430